Streptomycin biosynthesis in Lactiplantibacillus plantarum
Subsystem of Lactobacillus plantarum strain FlyG20.1.4 (Tjmoutinho/Lactobacillus), a genome-scale metabolic model of Lactiplantibacillus plantarum. It holds 7 reactions and 10 genes.
The model file names no subsystems; reactions are grouped by the subsystem or pathway that their identifiers have in BiGG, VMH, KEGG or MetaCyc, so a group may be only a fragment of its pathway.

1. dTTP:alpha-D-glucose-1-phosphate thymidylyltransferase (rxn01675_c), EC 2.7.7.24
   Glucose-1-phosphate + TTP ⇌ PPi + dTDPglucose  (cytosol)
   Genes: 1590_._608_._peg_._1268

2. dTDPglucose 4,6-hydro-lyase (rxn01997_c), EC 4.2.1.46
   dTDPglucose → H2O + dTDP-4-oxo-6-deoxy-D-glucose  (cytosol)
   Genes: 1590_._608_._peg_._1266 or 1590_._608_._peg_._1275 or 1590_._608_._peg_._1279

3. dTDP-4-dehydro-6-deoxy-D-glucose 3,5-epimerase (rxn02000_c), EC 5.1.3.13
   dTDP-4-oxo-6-deoxy-D-glucose ⇌ dTDP-4-oxo-L-rhamnose  (cytosol)
   Genes: 1590_._608_._peg_._1267

4. dTDP-6-deoxy-L-mannose:NADP+ 4-oxidoreductase (rxn02003_c), EC 1.1.1.133
   NADP + dTDP-rhamnose ⇌ NADPH + H+ + dTDP-4-oxo-L-rhamnose  (cytosol)
   Genes: 1590_._608_._peg_._1265 or 1590_._608_._peg_._1265

5. 1D-myo-Inositol 3-phosphate phosphohydrolase (rxn00883_c), EC 3.1.3.25
   H2O + Inositol 3-phosphate → Phosphate + L-Inositol  (cytosol)
   Genes: 1590_._608_._peg_._1842

6. ATP:streptomycin 6-phosphotransferase (rxn01593_c), EC 2.7.1.72
   ATP + Streptomycin ⇌ ADP + Streptomycin 6-phosphate  (cytosol)
   Genes: 1590_._608_._peg_._1686 or 1590_._608_._peg_._512

7. ATP:D-glucose 6-phosphotransferase (rxn00216_c), EC 2.7.1.1, 2.7.1.2
   ATP + D-Glucose ⇌ ADP + H+ + D-glucose-6-phosphate  (cytosol)
   Genes: 1590_._608_._peg_._467